Transport in an organism or community that the file does not name (part 17 of 70)
Subsystem of HepG2_ecModel_batch_MEM (SysBioChalmers/EnzymeConstrained_humanModels), a genome-scale metabolic model of an organism or community that the file does not name. It holds 16366 reactions and 2060 genes.
The model file names no subsystems; reactions are grouped by the subsystem or pathway that their identifiers have in BiGG, VMH, KEGG or MetaCyc, so a group may be only a fragment of its pathway.

- 5.31632e-06 prot_P11511 [extracellular] + pmet_HMR_0955 [cytosol] → 14,15-EET [cytosol] + FAD [cytosol] + H2O [cytosol]. (No3), no gene assigned.
- 5.31632e-06 prot_P11511 [extracellular] + pmet_HMR_0956 [endoplasmic reticulum] → 14,15-EET [endoplasmic reticulum] + FAD [endoplasmic reticulum] + H2O [endoplasmic reticulum]. (No3), no gene assigned.
- 5.31632e-06 prot_P11511 [extracellular] + pmet_HMR_0991 [cytosol] → 15H-11,12-EETA [cytosol]. (No3), no gene assigned.
- 5.31632e-06 prot_P11511 [extracellular] + pmet_HMR_0992 [cytosol] → 15H-11,12-EETA [cytosol] + H2O [cytosol]. (No3), no gene assigned.
- 5.31632e-06 prot_P11511 [extracellular] + pmet_HMR_0993 [cytosol] → 15(S)-HPETE [cytosol]. (No3), no gene assigned.
- 5.31632e-06 prot_P11511 [extracellular] + pmet_HMR_0994 [cytosol] → 11h-14,15-EETA [cytosol] + H2O [cytosol]. (No3), no gene assigned.
- 5.31632e-06 prot_P11511 [extracellular] + pmet_HMR_1149 [cytosol] → 6,7-dihydro-5-oxo-LTB4 [cytosol] + NADP+ [cytosol]. (No3), no gene assigned.
- 5.31632e-06 prot_P11511 [extracellular] + pmet_HMR_1150 [mitochondria] → 6,7-dihydro-5-oxo-LTB4 [mitochondria] + NADP+ [mitochondria]. (No3), no gene assigned.
- 5.31632e-06 prot_P11511 [extracellular] + pmet_HMR_1151 [endoplasmic reticulum] → 6,7-dihydro-5-oxo-LTB4 [endoplasmic reticulum] + NADP+ [endoplasmic reticulum]. (No3), no gene assigned.
- 5.31632e-06 prot_P11511 [extracellular] + pmet_HMR_1152 [peroxisome] → 6,7-dihydro-5-oxo-LTB4 [peroxisome] + NADP+ [peroxisome]. (No3), no gene assigned.
- 5.31632e-06 prot_P11511 [extracellular] + pmet_HMR_1153 [cytosol] → 6,7-dihydro-LTB4 [cytosol] + NADP+ [cytosol]. (No3), no gene assigned.
- 5.31632e-06 prot_P11511 [extracellular] + pmet_HMR_1154 [mitochondria] → 6,7-dihydro-LTB4 [mitochondria] + NADP+ [mitochondria]. (No3), no gene assigned.
- 5.31632e-06 prot_P11511 [extracellular] + pmet_HMR_1155 [endoplasmic reticulum] → 6,7-dihydro-LTB4 [endoplasmic reticulum] + NADP+ [endoplasmic reticulum]. (No3), no gene assigned.
- 5.31632e-06 prot_P11511 [extracellular] + pmet_HMR_1156 [peroxisome] → 6,7-dihydro-LTB4 [peroxisome] + NADP+ [peroxisome]. (No3), no gene assigned.
- 5.31632e-06 prot_P11511 [extracellular] + pmet_HMR_1193 [cytosol] → 6,7-dihydro-5-oxo-12-epi-LTB4 [cytosol] + NADP+ [cytosol]. (No3), no gene assigned.
- 5.31632e-06 prot_P11511 [extracellular] + pmet_HMR_1194 [mitochondria] → 6,7-dihydro-5-oxo-12-epi-LTB4 [mitochondria] + NADP+ [mitochondria]. (No3), no gene assigned.
- 5.31632e-06 prot_P11511 [extracellular] + pmet_HMR_1195 [endoplasmic reticulum] → 6,7-dihydro-5-oxo-12-epi-LTB4 [endoplasmic reticulum] + NADP+ [endoplasmic reticulum]. (No3), no gene assigned.
- 5.31632e-06 prot_P11511 [extracellular] + pmet_HMR_1196 [peroxisome] → 6,7-dihydro-5-oxo-12-epi-LTB4 [peroxisome] + NADP+ [peroxisome]. (No3), no gene assigned.
- 5.31632e-06 prot_P11511 [extracellular] + pmet_HMR_7940 [endoplasmic reticulum] → estrone [endoplasmic reticulum] + formate [endoplasmic reticulum] + 2 H2O [endoplasmic reticulum] + NADP+ [endoplasmic reticulum]. (No3), no gene assigned.
- 5.31632e-06 prot_P11511 [extracellular] + pmet_HMR_7941 [endoplasmic reticulum] → estradiol-17beta [endoplasmic reticulum] + formate [endoplasmic reticulum] + 2 H2O [endoplasmic reticulum] + NADP+ [endoplasmic reticulum]. (No3), no gene assigned.
- 5.31632e-06 prot_P11511 [extracellular] + pmet_HMR_2029 [cytosol] → 19-hydroxytestosterone [cytosol] + H2O [cytosol]. (No3), no gene assigned.
- 5.31632e-06 prot_P11511 [extracellular] + pmet_HMR_2030 [cytosol] → 19-oxo-testosterone [cytosol] + 2 H2O [cytosol]. (No3), no gene assigned.
- 5.31632e-06 prot_P11511 [extracellular] + pmet_HMR_2031 [cytosol] → estradiol-17beta [cytosol] + formate [cytosol] + H2O [cytosol]. (No3), no gene assigned.
- 5.31632e-06 prot_P11511 [extracellular] + pmet_HMR_2032 [cytosol] → 19-hydroxyandrostenedione [cytosol] + H2O [cytosol]. (No3), no gene assigned.
- 5.31632e-06 prot_P11511 [extracellular] + pmet_HMR_2033 [cytosol] → 19-oxoandrostenedione [cytosol] + 2 H2O [cytosol]. (No3), no gene assigned.
- 5.31632e-06 prot_P11511 [extracellular] + pmet_HMR_2034 [cytosol] → estrone [cytosol] + formate [cytosol] + H2O [cytosol]. (No3), no gene assigned.
- 5.31632e-06 prot_P11511 [extracellular] + pmet_HMR_2042 [cytosol] → 2-hydroxyestradiol-17beta [cytosol] + H2O [cytosol] + NADP+ [cytosol]. (No3), no gene assigned.
- 101.558 prot_pool [peroxisome] → prot_P11586 [extracellular]. draw_prot_P11586, encoded by MTHFD1.
- 39.7237 prot_pool [peroxisome] → prot_P11766 [extracellular]. draw_prot_P11766, encoded by ADH5.
- pmet_HMR_3905 [cytosol] + 1.52877e-07 prot_P11766 [extracellular] → acetaldehyde [cytosol] + H+ [cytosol] + NADH [cytosol]. (No4), no gene assigned.
- 5.44662e-07 prot_P11766 [extracellular] + pmet_HMR_8502 [cytosol] → D-lactaldehyde [cytosol] + GSH [cytosol] + NAD+ [cytosol]. (No3), no gene assigned.
- 1.52877e-07 prot_P11766 [extracellular] + pmet_HMR_8507 [cytosol] → D-lactaldehyde [cytosol] + H+ [cytosol] + NADH [cytosol]. (No4), no gene assigned.
- 1.52877e-07 prot_P11766 [extracellular] + pmet_HMR_8508 [cytosol] → H+ [cytosol] + lactaldehyde [cytosol] + NADH [cytosol]. (No4), no gene assigned.
- 9.812e-07 prot_P11766 [extracellular] + pmet_HMR_9804 [mitochondria] → H+ [mitochondria] + NADPH [mitochondria] + 3-oxopropionyl-CoA [mitochondria]. (No12), no gene assigned.
- 1.52877e-07 prot_P11766 [extracellular] + pmet_HMR_8530 [cytosol] → formylglutathione [cytosol] + H+ [cytosol] + NADH [cytosol]. (No3), no gene assigned.
- 5.44662e-07 prot_P11766 [extracellular] + pmet_HMR_6756 [cytosol] → 3,4-dihydroxyphenylethyleneglycol [cytosol] + NAD+ [cytosol]. (No3), no gene assigned.
- 9.812e-07 prot_P11766 [extracellular] + pmet_HMR_1098 [cytosol] → 15-oxo-lipoxin A4 [cytosol] + H+ [cytosol] + NADPH [cytosol]. (No12), no gene assigned.
- 1.52877e-07 prot_P11766 [extracellular] + pmet_HMR_1129 [cytosol] → 20-oxo-LTB4 [cytosol] + H+ [cytosol] + NADH [cytosol]. (No3), no gene assigned.
- 1.52877e-07 prot_P11766 [extracellular] + pmet_HMR_1130 [mitochondria] → 20-oxo-LTB4 [mitochondria] + H+ [mitochondria] + NADH [mitochondria]. (No3), no gene assigned.
- 1.52877e-07 prot_P11766 [extracellular] + pmet_HMR_1131 [endoplasmic reticulum] → 20-oxo-LTB4 [endoplasmic reticulum] + H+ [endoplasmic reticulum] + NADH [endoplasmic reticulum]. (No3), no gene assigned.
- 1.52877e-07 prot_P11766 [extracellular] + pmet_HMR_1288 [peroxisome] → 20-oxo-LTE4 [peroxisome] + H+ [peroxisome] + NADH [peroxisome]. (No3), no gene assigned.
- 5.77741e-08 prot_P11766 [extracellular] + pmet_HMR_0453 [cytosol] → glycerol [cytosol] + NADP+ [cytosol]. (No4), no gene assigned.
- 9.812e-07 prot_P11766 [extracellular] + pmet_HMR_0458 [mitochondria] → glyceraldehyde [mitochondria] + H+ [mitochondria] + NADPH [mitochondria]. (No4), no gene assigned.
- 5.44662e-07 prot_P11766 [extracellular] + pmet_HMR_1684 [cytosol] → 5beta-cholestane-3alpha,7alpha,26-triol [cytosol] + NAD+ [cytosol]. (No3), no gene assigned.
- 5.77741e-08 prot_P11766 [extracellular] + pmet_HMR_1813 [endoplasmic reticulum] → 5beta-cholestane-3alpha,7alpha,12alpha,24s,25-pentol [endoplasmic reticulum] + NADP+ [endoplasmic reticulum]. (No12), no gene assigned.
- 1.52877e-07 prot_P11766 [extracellular] + pmet_HMR_6631 [cytosol] → H+ [cytosol] + NADH [cytosol] + retinal [cytosol]. (No4), no gene assigned.
- 1.52877e-07 prot_P11766 [extracellular] + pmet_HMR_6633 [endoplasmic reticulum] → H+ [endoplasmic reticulum] + NADH [endoplasmic reticulum] + retinal [endoplasmic reticulum]. (No4), no gene assigned.
- 5.44662e-07 prot_P11766 [extracellular] + pmet_HMR_7038 [cytosol] → H2O [cytosol] + NAD+ [cytosol] + trichloroethanol [cytosol]. (No3), no gene assigned.
- 1.52877e-07 prot_P11766 [extracellular] + pmet_HMR_4202 [cytosol] → formaldehyde [cytosol] + H+ [cytosol] + NADH [cytosol]. (No4), no gene assigned.
- 1.52877e-07 prot_P11766 [extracellular] + pmet_HMR_8502_REV [cytosol] → (R)-S-lactoylglutathione [cytosol] + H+ [cytosol] + NADH [cytosol]. (reversible) (No3), no gene assigned.
- 5.77741e-08 prot_P11766 [extracellular] + pmet_HMR_9804_REV [mitochondria] → 3-hydroxypropionyl-CoA [mitochondria] + NADP+ [mitochondria]. (reversible) (No12), no gene assigned.
- 5.44662e-07 prot_P11766 [extracellular] + pmet_HMR_8530_REV [cytosol] → formaldehyde [cytosol] + GSH [cytosol] + NAD+ [cytosol]. (reversible) (No3), no gene assigned.
- 1.52877e-07 prot_P11766 [extracellular] + pmet_HMR_6756_REV [cytosol] → 3,4-dihydroxymandelaldehyde [cytosol] + H+ [cytosol] + NADH [cytosol]. (reversible) (No3), no gene assigned.
- 5.77741e-08 prot_P11766 [extracellular] + pmet_HMR_1098_REV [cytosol] → 13,14-dihydro-15-oxo-lipoxin A4 [cytosol] + NADP+ [cytosol]. (reversible) (No12), no gene assigned.
- 5.44662e-07 prot_P11766 [extracellular] + pmet_HMR_1129_REV [cytosol] → 20-OH-LTB4 [cytosol] + NAD+ [cytosol]. (reversible) (No3), no gene assigned.
- 5.44662e-07 prot_P11766 [extracellular] + pmet_HMR_1130_REV [mitochondria] → 20-OH-LTB4 [mitochondria] + NAD+ [mitochondria]. (reversible) (No3), no gene assigned.
- 5.44662e-07 prot_P11766 [extracellular] + pmet_HMR_1131_REV [endoplasmic reticulum] → 20-OH-LTB4 [endoplasmic reticulum] + NAD+ [endoplasmic reticulum]. (reversible) (No3), no gene assigned.
- 9.812e-07 prot_P11766 [extracellular] + pmet_HMR_0453_REV [cytosol] → glyceraldehyde [cytosol] + H+ [cytosol] + NADPH [cytosol]. (reversible) (No4), no gene assigned.
- 1.52877e-07 prot_P11766 [extracellular] + pmet_HMR_1684_REV [cytosol] → 3alpha,7alpha-dihydroxy-5beta-cholestan-26-al [cytosol] + H+ [cytosol] + NADH [cytosol]. (reversible) (No3), no gene assigned.
- 9.812e-07 prot_P11766 [extracellular] + pmet_HMR_1813_REV [endoplasmic reticulum] → 3alpha,7alpha,12alpha,25-tetrahydroxy-5beta-cholestane-24-one [endoplasmic reticulum] + H+ [endoplasmic reticulum] + NADPH [endoplasmic reticulum]. (reversible) (No12), no gene assigned.
- 48.0348 prot_pool [peroxisome] → prot_P11801 [extracellular]. draw_prot_P11801, encoded by PSKH1.
- pmet_HMR_9577 [cytosol] + 1.73611 prot_P11801 [extracellular] → ADP [cytosol] + phosphoprotein [cytosol]. (No189), no gene assigned.
- 33.7296 prot_pool [peroxisome] → prot_P11802 [extracellular]. draw_prot_P11802, encoded by CDK4.
- pmet_HMR_9577 [cytosol] + 0.000992063 prot_P11802 [extracellular] → ADP [cytosol] + phosphoprotein [cytosol]. (No146), no gene assigned.
- 34.7689 prot_pool [peroxisome] → prot_P11908 [extracellular]. draw_prot_P11908, encoded by PRPS2.
- pmet_HMR_4052 [cytosol] + 0.000420875 prot_P11908 [extracellular] → AMP [cytosol] + PRPP [cytosol]. (No1), no gene assigned.
- 51.1477 prot_pool [peroxisome] → prot_P11926 [extracellular]. draw_prot_P11926, encoded by ODC1.
- 12.1547 prot_pool [peroxisome] → prot_P12074 [extracellular]. draw_prot_P12074, encoded by COX6A1.
- pmet_HMR_6914 [mitochondria] + 9.25926e-05 prot_P12074 [extracellular] → 4 ferricytochrome C [mitochondria] + 4 H+ [cytosol] + 2 H2O [mitochondria]. (No2), no gene assigned.
- 57.4099 prot_pool [peroxisome] → prot_P12081 [extracellular]. draw_prot_P12081, encoded by HARS.
- pmet_HMR_5139 [cytosol] + 6.94444e-06 prot_P12081 [extracellular] → AMP [cytosol] + L-histidyl-tRNA(his) [cytosol] + PPi [cytosol]. (No2), no gene assigned.
- 55.8045 prot_pool [peroxisome] → prot_P12268 [extracellular]. draw_prot_P12268, encoded by IMPDH2.
- pmet_HMR_4040 [cytosol] + 0.000231481 prot_P12268 [extracellular] → H+ [cytosol] + NADH [cytosol] + xanthosine-5-phosphate [cytosol]. (No2), no gene assigned.
- ATP [cytosol] + NH3 [cytosol] + xanthosine-5-phosphate [cytosol] + 0.000297725 prot_P49915 [extracellular] → AMP [cytosol] + GMP [cytosol] + PPi [cytosol]. (No1), encoded by GMPS.
- 42.6439 prot_pool [peroxisome] → prot_P12277 [extracellular]. draw_prot_P12277, encoded by CKB.
- pmet_HMR_8427 [mitochondria] + 5.74752e-07 prot_P12277 [extracellular] → ATP [mitochondria] + creatine [mitochondria]. (No3), no gene assigned.
- 6.66134e-07 prot_P12277 [extracellular] + pmet_HMR_4584 [cytosol] → ADP [cytosol] + creatine-phosphate [cytosol] + 2 H+ [cytosol]. (No3), no gene assigned.
- 6.66134e-07 prot_P12277 [extracellular] + pmet_HMR_8427_REV [mitochondria] → ADP [mitochondria] + creatine-phosphate [mitochondria] + 2 H+ [mitochondria]. (reversible) (No3), no gene assigned.
- 5.74752e-07 prot_P12277 [extracellular] + pmet_HMR_4584_REV [cytosol] → ATP [cytosol] + creatine [cytosol]. (reversible) (No3), no gene assigned.
- 47.0364 prot_pool [peroxisome] → prot_P12532 [extracellular]. draw_prot_P12532, encoded by CKMT1B.
- pmet_HMR_8427 [mitochondria] + 5.74752e-07 prot_P12532 [extracellular] → ATP [mitochondria] + creatine [mitochondria]. (No4), no gene assigned.
- 6.66134e-07 prot_P12532 [extracellular] + pmet_HMR_4584 [cytosol] → ADP [cytosol] + creatine-phosphate [cytosol] + 2 H+ [cytosol]. (No4), no gene assigned.
- 6.66134e-07 prot_P12532 [extracellular] + pmet_HMR_8427_REV [mitochondria] → ADP [mitochondria] + creatine-phosphate [mitochondria] + 2 H+ [mitochondria]. (reversible) (No4), no gene assigned.
- 5.74752e-07 prot_P12532 [extracellular] + pmet_HMR_4584_REV [cytosol] → ATP [cytosol] + creatine [cytosol]. (reversible) (No4), no gene assigned.
- 50.4706 prot_pool [peroxisome] → prot_P12694 [extracellular]. draw_prot_P12694, encoded by BCKDHA.
- pmet_HMR_6419 [mitochondria] + 2.95508e-05 prot_P12694 [extracellular] → CO2 [mitochondria] + S-(2-methylbutanoyl)-dihydrolipoamide [mitochondria]. (No2), no gene assigned.
- 2.95508e-05 prot_P12694 [extracellular] + pmet_HMR_6421 [mitochondria] → CO2 [mitochondria] + S-(3-methylbutanoyl)-dihydrolipoamide [mitochondria]. (No2), no gene assigned.
- 2.95508e-05 prot_P12694 [extracellular] + pmet_HMR_3748 [mitochondria] → CO2 [mitochondria] + H+ [mitochondria] + isobutyryl-CoA [mitochondria] + NADH [mitochondria]. (No2), no gene assigned.
- 2.95508e-05 prot_P12694 [extracellular] + pmet_HMR_3767 [mitochondria] → CO2 [mitochondria] + H+ [mitochondria] + isovaleryl-CoA [mitochondria] + NADH [mitochondria]. (No2), no gene assigned.
- 2.95508e-05 prot_P12694 [extracellular] + pmet_HMR_3780 [mitochondria] → 2-methylbutyryl-CoA [mitochondria] + CO2 [mitochondria] + H+ [mitochondria] + NADH [mitochondria]. (No2), no gene assigned.
- 2.95508e-05 prot_P12694 [extracellular] + pmet_HMR_6416 [mitochondria] → CO2 [mitochondria] + S-(2-methylpropanoyl)-dihydrolipoamide [mitochondria]. (No2), no gene assigned.
- 59.8341 prot_pool [peroxisome] → prot_P12931 [extracellular]. draw_prot_P12931, encoded by SRC.
- pmet_HMR_7617 [cytosol] + 5.05051e-06 prot_P12931 [extracellular] → tyrosine-phosphate [cytosol] + ADP [cytosol]. (No58), no gene assigned.
- 19.5765 prot_pool [peroxisome] → prot_P13073 [extracellular]. draw_prot_P13073, encoded by COX4I1.
- pmet_HMR_6914 [mitochondria] + 9.25926e-05 prot_P13073 [extracellular] → 4 ferricytochrome C [mitochondria] + 4 H+ [cytosol] + 2 H2O [mitochondria]. (No7), no gene assigned.
- 70.5804 prot_pool [peroxisome] → prot_P13196 [extracellular]. draw_prot_P13196, encoded by ALAS1.
- 111.247 prot_pool [peroxisome] → prot_P13497 [extracellular]. draw_prot_P13497, encoded by BMP1.
- 111.747 prot_pool [peroxisome] → prot_P13637 [extracellular]. draw_prot_P13637, encoded by ATP1A3.
- 95.3373 prot_pool [peroxisome] → prot_P13639 [extracellular]. draw_prot_P13639, encoded by EEF2.
- 61.0486 prot_pool [peroxisome] → prot_P13674 [extracellular]. draw_prot_P13674, encoded by P4HA1.
- pmet_HMR_4776 [cytosol] + 3.56125e-05 prot_P13674 [extracellular] → CO2 [cytosol] + succinate [cytosol] + trans-4-hydroxy-L-proline [cytosol]. (No2), no gene assigned.
- 3.56125e-05 prot_P13674 [extracellular] + pmet_HMR_4777 [mitochondria] → CO2 [mitochondria] + succinate [mitochondria] + trans-4-hydroxy-L-proline [mitochondria]. (No2), no gene assigned.
- 36.5984 prot_pool [peroxisome] → prot_P13686 [extracellular]. draw_prot_P13686, encoded by ACP5.
- pmet_HMR_4270 [cytosol] + 1.15741e-06 prot_P13686 [extracellular] → NAD+ [cytosol] + Pi [cytosol]. (No1), no gene assigned.
- 1.15741e-06 prot_P13686 [extracellular] + pmet_HMR_6507 [cytosol] → Pi [cytosol] + riboflavin [cytosol]. (No1), no gene assigned.
- ATP [cytosol] + riboflavin [cytosol] + 0.00277778 prot_Q969G6 [extracellular] → ADP [cytosol] + FMN [cytosol]. (No1), encoded by RFK.
- 36.2947 prot_pool [peroxisome] → prot_P13716 [extracellular]. draw_prot_P13716, encoded by ALAD.
- 2 5-aminolevulinate [cytosol] + 7.83237e-05 prot_P13716 [extracellular] → 2 H2O [cytosol] + porphobilinogen [cytosol]. (No1), encoded by ALAD.
- 35.0792 prot_pool [peroxisome] → prot_P13804 [extracellular]. draw_prot_P13804, encoded by ETFA.
- pmet_HMR_6911 [mitochondria] + 3.4125e-06 prot_P13804 [extracellular] → FAD [mitochondria] + ubiquinol [mitochondria]. (No2), no gene assigned.
- 3.4125e-06 prot_P13804 [extracellular] + pmet_HMR_6911_REV [mitochondria] → FADH2 [mitochondria] + ubiquinone [mitochondria]. (reversible) (No2), no gene assigned.
- 83.7847 prot_pool [peroxisome] → prot_P13807 [extracellular]. draw_prot_P13807, encoded by GYS1.
- pmet_HMR_5396 [cytosol] + 1.01626e-06 prot_P13807 [extracellular] → glycogenin G11 [cytosol] + 3 UDP [cytosol]. (No2), no gene assigned.
- 1.01626e-06 prot_P13807 [extracellular] + pmet_HMR_9727 [cytosol] → UDP [cytosol] + glycogen [cytosol]. (No1), no gene assigned.
- 45.518 prot_pool [peroxisome] → prot_P13861 [extracellular]. draw_prot_P13861, encoded by PRKAR2A.
- pmet_HMR_9577 [cytosol] + 2.13675e-06 prot_P13861 [extracellular] → ADP [cytosol] + phosphoprotein [cytosol]. (No97), no gene assigned.
- 46.9864 prot_pool [peroxisome] → prot_P13929 [extracellular]. draw_prot_P13929, encoded by ENO3.
- pmet_HMR_4363 [cytosol] + 3.40081e-06 prot_P13929 [extracellular] → H2O [cytosol] + PEP [cytosol]. (No2), no gene assigned.
- 3.40081e-06 prot_P13929 [extracellular] + pmet_HMR_4363_REV [cytosol] → 2-phospho-D-glycerate [cytosol]. (reversible) (No2), no gene assigned.
- 28.3799 prot_pool [peroxisome] → prot_P13984 [extracellular]. draw_prot_P13984, encoded by GTF2F2.
- pmet_HMR_6916 [mitochondria] + 8.16993e-06 prot_P13984 [extracellular] → ATP [mitochondria] + 4 H+ [mitochondria] + H2O [mitochondria]. (No130), no gene assigned.
- 37.8948 prot_pool [peroxisome] → prot_P13995 [extracellular]. draw_prot_P13995, encoded by MTHFD2.
- pmet_HMR_4340 [mitochondria] + 2.07297e-06 prot_P13995 [extracellular] → 10-formyl-THF [mitochondria] + ADP [mitochondria] + Pi [mitochondria]. (No1), no gene assigned.
- 2.07297e-06 prot_P13995 [extracellular] + pmet_HMR_4440 [mitochondria] → 5,10-methylene-THF [mitochondria] + NAD+ [mitochondria]. (No1), no gene assigned.
- 2.07297e-06 prot_P13995 [extracellular] + pmet_HMR_4505 [mitochondria] → 5,10-methenyl-THF [mitochondria] + H2O [mitochondria]. (No1), no gene assigned.
- 2.07297e-06 prot_P13995 [extracellular] + pmet_HMR_4440_REV [mitochondria] → 5,10-methenyl-THF [mitochondria] + NADH [mitochondria]. (reversible) (No1), no gene assigned.
- 2.07297e-06 prot_P13995 [extracellular] + pmet_HMR_4505_REV [mitochondria] → 10-formyl-THF [mitochondria] + H+ [mitochondria]. (reversible) (No1), no gene assigned.
- 42.2511 prot_pool [peroxisome] → prot_P14060 [extracellular]. draw_prot_P14060, encoded by HSD3B1.
- pmet_HMR_7930 [cytosol] + 0.00231481 prot_P14060 [extracellular] → H+ [cytosol] + NADH [cytosol] + progesterone [cytosol]. (No1), no gene assigned.
- H+ [cytosol] + NADPH [cytosol] + progesterone [cytosol] + 0.00016835 prot_Q04828 [extracellular] → 20alpha-hydroxy-4-pregnen-3-one [cytosol] + NADP+ [cytosol]. (No1), encoded by AKR1C1.
- 0.00016835 prot_P14060 [extracellular] + pmet_HMR_7971 [endoplasmic reticulum] → 5alpha-androstane-3,17-dione [endoplasmic reticulum] + H2O [endoplasmic reticulum] + NAD+ [endoplasmic reticulum]. (No1), no gene assigned.
- 43.3117 prot_pool [peroxisome] → prot_P14091 [extracellular]. draw_prot_P14091, encoded by CTSE.
- 59.4248 prot_pool [peroxisome] → prot_P14314 [extracellular]. draw_prot_P14314, encoded by PRKCSH.
- pmet_HMR_9577 [cytosol] + 2.13675e-06 prot_P14314 [extracellular] → ADP [cytosol] + phosphoprotein [cytosol]. (No127), no gene assigned.
- 48.275 prot_pool [peroxisome] → prot_P14324 [extracellular]. draw_prot_P14324, encoded by FDPS.
- pmet_HMR_1532 [cytosol] + 0.000244279 prot_P14324 [extracellular] → dimethylallyl-PP [cytosol] + farnesyl-PP [cytosol]. (No2), no gene assigned.
- 0.000244279 prot_P14324 [extracellular] + pmet_HMR_1457 [cytosol] → geranyl-PP [cytosol] + PPi [cytosol]. (No2), no gene assigned.
- 0.000244279 prot_P14324 [extracellular] + pmet_HMR_1460 [cytosol] → farnesyl-PP [cytosol] + PPi [cytosol]. (No2), no gene assigned.
- 0.000244279 prot_P14324 [extracellular] + pmet_HMR_1532_REV [cytosol] → PPi [cytosol] + trans,trans,cis-geranyl-geranyl-pp [cytosol]. (reversible) (No2), no gene assigned.
- 9.39588 prot_pool [peroxisome] → prot_P14406 [extracellular]. draw_prot_P14406, encoded by COX7A2.
- pmet_HMR_6914 [mitochondria] + 9.25926e-05 prot_P14406 [extracellular] → 4 ferricytochrome C [mitochondria] + 4 H+ [cytosol] + 2 H2O [mitochondria]. (No3), no gene assigned.
- 36.5727 prot_pool [peroxisome] → prot_P14550 [extracellular]. draw_prot_P14550, encoded by AKR1A1.
- ethanol [cytosol] + NADP+ [cytosol] + 2.08385e-07 prot_P14550 [extracellular] → acetaldehyde [cytosol] + H+ [cytosol] + NADPH [cytosol]. (No1), encoded by AKR1A1.
- 4.2735e-05 prot_P14550 [extracellular] + pmet_HMR_8341 [cytosol] → L-arabitol [cytosol] + NADP+ [cytosol]. (No3), no gene assigned.
- 4.2735e-05 prot_P14550 [extracellular] + pmet_HMR_8497 [cytosol] → hydroxyacetone [cytosol] + NADP+ [cytosol]. (No3), no gene assigned.
- 4.2735e-05 prot_P14550 [extracellular] + pmet_HMR_8500 [cytosol] → NADP+ [cytosol] + propane-1,2-diol [cytosol]. (No3), no gene assigned.
- 2.02758e-05 prot_P14550 [extracellular] + pmet_HMR_8509 [cytosol] → NADP+ [cytosol] + propane-1,2-diol [cytosol]. (No3), no gene assigned.
- 4.2735e-05 prot_P14550 [extracellular] + pmet_HMR_0453 [cytosol] → glycerol [cytosol] + NADP+ [cytosol]. (No2), no gene assigned.
- 0.00981547 prot_P14550 [extracellular] + pmet_HMR_0458 [mitochondria] → glyceraldehyde [mitochondria] + H+ [mitochondria] + NADPH [mitochondria]. (No2), no gene assigned.
- 0.00981547 prot_P14550 [extracellular] + pmet_HMR_0453_REV [cytosol] → glyceraldehyde [cytosol] + H+ [cytosol] + NADPH [cytosol]. (reversible) (No2), no gene assigned.
- 16.0825 prot_pool [peroxisome] → prot_P14555 [extracellular]. draw_prot_P14555, encoded by PLA2G2A.
- pmet_HMR_5254 [lysosome] + 1.32749e-08 prot_P14555 [extracellular] → 2-lysolecithin pool [lysosome] + fatty acid-LD-PC pool [lysosome]. (No7), no gene assigned.
- 1.32749e-08 prot_P14555 [extracellular] + pmet_HMR_0630 [cytosol] → 2-lysolecithin pool [cytosol] + fatty acid-LD-PC pool [cytosol]. (No7), no gene assigned.
- 1.32749e-08 prot_P14555 [extracellular] + pmet_HMR_0643 [cytosol] → 1-acyl-PE pool [cytosol] + fatty acid-LD-PE pool [cytosol]. (No7), no gene assigned.
- 1.32749e-08 prot_P14555 [extracellular] + pmet_HMR_7603 [cytosol] → 1-(1-alkenyl)-sn-glycero-3-phosphoethanolamine [cytosol] + fatty acid-LD-TG2 pool [cytosol]. (No7), no gene assigned.
- 1.32749e-08 prot_P14555 [extracellular] + pmet_HMR_7615 [cytosol] → 1-organyl-2-lyso-sn-glycero-3-phosphocholine [cytosol] + fatty acid-LD-TG2 pool [cytosol]. (No7), no gene assigned.
- 57.9364 prot_pool [peroxisome] → prot_P14618 [extracellular]. draw_prot_P14618, encoded by PKM.
- pmet_HMR_4358 [cytosol] + 5.83567e-06 prot_P14618 [extracellular] → ATP [cytosol] + pyruvate [cytosol]. (No1), no gene assigned.
- 2.35007e-07 prot_P14618 [extracellular] + pmet_HMR_4193 [cytosol] → CTP [cytosol] + pyruvate [cytosol]. (No1), no gene assigned.
- 2.52525e-06 prot_P14618 [extracellular] + pmet_HMR_4171 [cytosol] → GTP [cytosol] + pyruvate [cytosol]. (No1), no gene assigned.
- 2.35007e-07 prot_P14618 [extracellular] + pmet_HMR_4421 [cytosol] → dATP [cytosol] + pyruvate [cytosol]. (No1), no gene assigned.
- 2.35007e-07 prot_P14618 [extracellular] + pmet_HMR_4573 [cytosol] → dGTP [cytosol] + pyruvate [cytosol]. (No1), no gene assigned.
- 2.35007e-07 prot_P14618 [extracellular] + pmet_HMR_4210 [cytosol] → pyruvate [cytosol] + UTP [cytosol]. (No1), no gene assigned.
- 2.35007e-07 prot_P14618 [extracellular] + pmet_HMR_6627 [cytosol] → dTTP [cytosol] + pyruvate [cytosol]. (No1), no gene assigned.
- 2.35007e-07 prot_P14618 [extracellular] + pmet_HMR_6627_REV [cytosol] → dTDP [cytosol] + PEP [cytosol]. (reversible) (No1), no gene assigned.
- 11.1394 prot_pool [peroxisome] → prot_P14621 [extracellular]. draw_prot_P14621, encoded by ACYP2.
- pmet_HMR_4370 [cytosol] + 1.95618e-07 prot_P14621 [extracellular] → 3-phospho-D-glycerate [cytosol] + Pi [cytosol]. (No2), no gene assigned.
- 10.1923 prot_pool [peroxisome] → prot_P14854 [extracellular]. draw_prot_P14854, encoded by COX6B1.
- pmet_HMR_6914 [mitochondria] + 9.25926e-05 prot_P14854 [extracellular] → 4 ferricytochrome C [mitochondria] + 4 H+ [cytosol] + 2 H2O [mitochondria]. (No5), no gene assigned.
- 57.1357 prot_pool [peroxisome] → prot_P14868 [extracellular]. draw_prot_P14868, encoded by DARS.
- pmet_HMR_5134 [cytosol] + 4.14594e-05 prot_P14868 [extracellular] → AMP [cytosol] + L-aspartyl-tRNA(asp) [cytosol] + PPi [cytosol]. (No1), no gene assigned.
- 45.3259 prot_pool [peroxisome] → prot_P14902 [extracellular]. draw_prot_P14902, encoded by IDO1.
- pmet_HMR_4214 [cytosol] + 9.57854e-05 prot_P14902 [extracellular] → L-formylkynurenine [cytosol]. (No1), no gene assigned.
- H2O [cytosol] + L-formylkynurenine [cytosol] + 1.05219e-05 prot_Q63HM1 [extracellular] → formate [cytosol] + kynurenine [cytosol]. (No1), encoded by AFMID.
- 9.57854e-05 prot_P14902 [extracellular] + pmet_HMR_6716 [cytosol] → 5-hydroxy-N-formylkynurenine [cytosol]. (No1), no gene assigned.
- 5-hydroxy-N-formylkynurenine [cytosol] + H2O [cytosol] + 1.05219e-05 prot_Q63HM1 [extracellular] → 5-hydroxykynurenine [cytosol] + formate [cytosol]. (No1), encoded by AFMID.
- 5-hydroxykynurenine [cytosol] + 0.000112007 prot_P20711 [extracellular] → 5-hydroxykynurenamine [cytosol] + CO2 [cytosol]. (No1), encoded by DDC.
- 13.5303 prot_pool [peroxisome] → prot_P14927 [extracellular]. draw_prot_P14927, encoded by UQCRB.
- pmet_HMR_6918 [mitochondria] + 1.98413e-06 prot_P14927 [extracellular] → 2 ferrocytochrome C [mitochondria] + 4 H+ [cytosol] + ubiquinone [mitochondria]. (No4), no gene assigned.
- 84.4363 prot_pool [peroxisome] → prot_P15056 [extracellular]. draw_prot_P15056, encoded by BRAF.
- pmet_HMR_9577 [cytosol] + 1.73611 prot_P15056 [extracellular] → ADP [cytosol] + phosphoprotein [cytosol]. (No187), no gene assigned.
- 14.7187 prot_pool [peroxisome] → prot_P15090 [extracellular]. draw_prot_P15090, encoded by FABP4.
- 6.34196e-06 prot_P15090 [extracellular] + pmet_HMR_0155 [extracellular] → butyrate [cytosol]. (No8), no gene assigned.
- 4.62963e-05 prot_P15090 [extracellular] + pmet_HMR_0164 [extracellular] → valeric acid [cytosol]. (No8), no gene assigned.
- 4.62963e-05 prot_P15090 [extracellular] + pmet_HMR_0167 [extracellular] → hexanoic acid [cytosol]. (No8), no gene assigned.
- 4.62963e-05 prot_P15090 [extracellular] + pmet_HMR_0170 [extracellular] → heptylic acid [cytosol]. (No8), no gene assigned.
- 4.62963e-05 prot_P15090 [extracellular] + pmet_HMR_0173 [extracellular] → octanoic acid [cytosol]. (No8), no gene assigned.
- 4.62963e-05 prot_P15090 [extracellular] + pmet_HMR_0176 [extracellular] → nonanoic acid [cytosol]. (No8), no gene assigned.
- 4.62963e-05 prot_P15090 [extracellular] + pmet_HMR_0179 [extracellular] → decanoic acid [cytosol]. (No8), no gene assigned.
- 4.62963e-05 prot_P15090 [extracellular] + pmet_HMR_0183 [extracellular] → undecylic acid [cytosol]. (No8), no gene assigned.
- 4.62963e-05 prot_P15090 [extracellular] + pmet_HMR_0187 [extracellular] → lauric acid [cytosol]. (No8), no gene assigned.
- 4.62963e-05 prot_P15090 [extracellular] + pmet_HMR_0191 [extracellular] → tridecylic acid [cytosol]. (No8), no gene assigned.
- 4.62963e-05 prot_P15090 [extracellular] + pmet_HMR_0195 [extracellular] → myristic acid [cytosol]. (No8), no gene assigned.
- 4.62963e-05 prot_P15090 [extracellular] + pmet_HMR_0199 [extracellular] → (9E)-tetradecenoic acid [cytosol]. (No8), no gene assigned.
- 4.62963e-05 prot_P15090 [extracellular] + pmet_HMR_0203 [extracellular] → (7Z)-tetradecenoic acid [cytosol]. (No8), no gene assigned.
- 4.62963e-05 prot_P15090 [extracellular] + pmet_HMR_0208 [extracellular] → physeteric acid [cytosol]. (No8), no gene assigned.
- 4.62963e-05 prot_P15090 [extracellular] + pmet_HMR_0212 [extracellular] → pentadecylic acid [cytosol]. (No8), no gene assigned.
- 0.0106838 prot_P15090 [extracellular] + pmet_HMR_0216 [extracellular] → palmitate [cytosol]. (No8), no gene assigned.
- 4.62963e-05 prot_P15090 [extracellular] + pmet_HMR_0225 [extracellular] → palmitolate [cytosol]. (No8), no gene assigned.
- 4.62963e-05 prot_P15090 [extracellular] + pmet_HMR_0232 [extracellular] → 7-palmitoleic acid [cytosol]. (No8), no gene assigned.
- 4.62963e-05 prot_P15090 [extracellular] + pmet_HMR_0236 [extracellular] → margaric acid [cytosol]. (No8), no gene assigned.
- 4.62963e-05 prot_P15090 [extracellular] + pmet_HMR_0240 [extracellular] → (10Z)-heptadecenoic acid [cytosol]. (No8), no gene assigned.
- 4.62963e-05 prot_P15090 [extracellular] + pmet_HMR_0244 [extracellular] → 9-heptadecylenic acid [cytosol]. (No8), no gene assigned.
- 0.00448029 prot_P15090 [extracellular] + pmet_HMR_0248 [extracellular] → stearate [cytosol]. (No8), no gene assigned.
- 4.62963e-05 prot_P15090 [extracellular] + pmet_HMR_0254 [extracellular] → (13Z)-octadecenoic acid [cytosol]. (No8), no gene assigned.
- 4.62963e-05 prot_P15090 [extracellular] + pmet_HMR_0258 [extracellular] → cis-vaccenic acid [cytosol]. (No8), no gene assigned.
- 4.62963e-05 prot_P15090 [extracellular] + pmet_HMR_0262 [extracellular] → oleate [cytosol]. (No8), no gene assigned.
- 4.62963e-05 prot_P15090 [extracellular] + pmet_HMR_0266 [extracellular] → elaidate [cytosol]. (No8), no gene assigned.
- 4.62963e-05 prot_P15090 [extracellular] + pmet_HMR_0270 [extracellular] → (7Z)-octadecenoic acid [cytosol]. (No8), no gene assigned.
- 4.62963e-05 prot_P15090 [extracellular] + pmet_HMR_0274 [extracellular] → (6Z,9Z)-octadecadienoic acid [cytosol]. (No8), no gene assigned.
- 4.62963e-05 prot_P15090 [extracellular] + pmet_HMR_0278 [extracellular] → nonadecylic acid [cytosol]. (No8), no gene assigned.
- 4.62963e-05 prot_P15090 [extracellular] + pmet_HMR_0282 [extracellular] → eicosanoate [cytosol]. (No8), no gene assigned.
- 4.62963e-05 prot_P15090 [extracellular] + pmet_HMR_0288 [extracellular] → (13Z)-eicosenoic acid [cytosol]. (No8), no gene assigned.
- 4.62963e-05 prot_P15090 [extracellular] + pmet_HMR_0292 [extracellular] → cis-gondoic acid [cytosol]. (No8), no gene assigned.
- 4.62963e-05 prot_P15090 [extracellular] + pmet_HMR_0296 [extracellular] → 9-eicosenoic acid [cytosol]. (No8), no gene assigned.
- 4.62963e-05 prot_P15090 [extracellular] + pmet_HMR_0300 [extracellular] → 8,11-eicosadienoic acid [cytosol]. (No8), no gene assigned.
- 4.62963e-05 prot_P15090 [extracellular] + pmet_HMR_0304 [extracellular] → mead acid [cytosol]. (No8), no gene assigned.
- 4.62963e-05 prot_P15090 [extracellular] + pmet_HMR_0308 [extracellular] → henicosanoic acid [cytosol]. (No8), no gene assigned.
- 4.62963e-05 prot_P15090 [extracellular] + pmet_HMR_0312 [extracellular] → behenic acid [cytosol]. (No8), no gene assigned.
- 4.62963e-05 prot_P15090 [extracellular] + pmet_HMR_0318 [extracellular] → cis-erucic acid [cytosol]. (No8), no gene assigned.
- 4.62963e-05 prot_P15090 [extracellular] + pmet_HMR_0322 [extracellular] → cis-cetoleic acid [cytosol]. (No8), no gene assigned.
- 4.62963e-05 prot_P15090 [extracellular] + pmet_HMR_0326 [extracellular] → tricosanoic acid [cytosol]. (No8), no gene assigned.
- 4.62963e-05 prot_P15090 [extracellular] + pmet_HMR_0330 [extracellular] → lignocerate [cytosol]. (No8), no gene assigned.
- 4.62963e-05 prot_P15090 [extracellular] + pmet_HMR_0336 [extracellular] → nervonic acid [cytosol]. (No8), no gene assigned.
- 4.62963e-05 prot_P15090 [extracellular] + pmet_HMR_0340 [extracellular] → cerotic acid [cytosol]. (No8), no gene assigned.
- 4.62963e-05 prot_P15090 [extracellular] + pmet_HMR_0344 [extracellular] → ximenic acid [cytosol]. (No8), no gene assigned.
- 4.62963e-05 prot_P15090 [extracellular] + pmet_HMR_0348 [extracellular] → linolenate [cytosol]. (No8), no gene assigned.
- 4.62963e-05 prot_P15090 [extracellular] + pmet_HMR_0352 [extracellular] → stearidonic acid [cytosol]. (No8), no gene assigned.
- 4.62963e-05 prot_P15090 [extracellular] + pmet_HMR_0356 [extracellular] → omega-3-arachidonic acid [cytosol]. (No8), no gene assigned.
- 4.62963e-05 prot_P15090 [extracellular] + pmet_HMR_0360 [extracellular] → EPA [cytosol]. (No8), no gene assigned.
- 4.62963e-05 prot_P15090 [extracellular] + pmet_HMR_0364 [extracellular] → DPA [cytosol]. (No8), no gene assigned.
- 4.62963e-05 prot_P15090 [extracellular] + pmet_HMR_0368 [extracellular] → (9Z,12Z,15Z,18Z,21Z)-TPA [cytosol]. (No8), no gene assigned.
- 42.064 prot_pool [peroxisome] → prot_P15104 [extracellular]. draw_prot_P15104, encoded by GLUL.
- 35.853 prot_pool [peroxisome] → prot_P15121 [extracellular]. draw_prot_P15121, encoded by AKR1B1.
- pmet_HMR_4316 [cytosol] + 1.9425e-06 prot_P15121 [extracellular] → glucose [cytosol] + H+ [cytosol] + NADPH [cytosol]. (No1), no gene assigned.
- 0.000163399 prot_P15121 [extracellular] + pmet_HMR_4592 [cytosol] → NADP+ [cytosol] + xylitol [cytosol]. (No1), no gene assigned.
- 1.9425e-06 prot_P15121 [extracellular] + pmet_HMR_8341 [cytosol] → L-arabitol [cytosol] + NADP+ [cytosol]. (No2), no gene assigned.
- 0.000645995 prot_P15121 [extracellular] + pmet_HMR_3854 [cytosol] → lactaldehyde [cytosol] + NAD+ [cytosol]. (No1), no gene assigned.
- 1.9425e-06 prot_P15121 [extracellular] + pmet_HMR_3855 [cytosol] → NADP+ [cytosol] + propane-1,2-diol [cytosol]. (No1), no gene assigned.
- 0.000645995 prot_P15121 [extracellular] + pmet_HMR_8497 [cytosol] → hydroxyacetone [cytosol] + NADP+ [cytosol]. (No2), no gene assigned.
- 1.9425e-06 prot_P15121 [extracellular] + pmet_HMR_8500 [cytosol] → NADP+ [cytosol] + propane-1,2-diol [cytosol]. (No2), no gene assigned.
- 1.9425e-06 prot_P15121 [extracellular] + pmet_HMR_8509 [cytosol] → NADP+ [cytosol] + propane-1,2-diol [cytosol]. (No2), no gene assigned.
- 1.9425e-06 prot_P15121 [extracellular] + pmet_HMR_0453 [cytosol] → glycerol [cytosol] + NADP+ [cytosol]. (No1), no gene assigned.
- 1.9425e-06 prot_P15121 [extracellular] + pmet_HMR_0458 [mitochondria] → glyceraldehyde [mitochondria] + H+ [mitochondria] + NADPH [mitochondria]. (No1), no gene assigned.
- 1.9425e-06 prot_P15121 [extracellular] + pmet_HMR_4316_REV [cytosol] → D-glucitol [cytosol] + NADP+ [cytosol]. (reversible) (No1), no gene assigned.
- 1.9425e-06 prot_P15121 [extracellular] + pmet_HMR_4592_REV [cytosol] → D-xylose [cytosol] + H+ [cytosol] + NADPH [cytosol]. (reversible) (No1), no gene assigned.
- 1.9425e-06 prot_P15121 [extracellular] + pmet_HMR_0453_REV [cytosol] → glyceraldehyde [cytosol] + H+ [cytosol] + NADPH [cytosol]. (reversible) (No1), no gene assigned.
- 109.538 prot_pool [peroxisome] → prot_P15144 [extracellular]. draw_prot_P15144, encoded by ANPEP.
- pmet_HMR_4328 [cytosol] + 9.16758e-07 prot_P15144 [extracellular] → cysteine [cytosol] + glycine [cytosol]. (No3), no gene assigned.
- 53.5879 prot_pool [peroxisome] → prot_P15289 [extracellular]. draw_prot_P15289, encoded by ARSA.
- H2O [lysosome] + sulfatide galactocerebroside [lysosome] + 1.15741e-06 prot_P15289 [extracellular] → D-galactosyl-N-acylsphingosine [lysosome] + sulfate [lysosome]. (No1), encoded by ARSA.
- D-galactosyl-N-acylsphingosine [lysosome] + PAPS [lysosome] + 0.000257202 prot_Q99999 [extracellular] → PAP [lysosome] + sulfatide [lysosome]. (No1), encoded by GAL3ST1.
- 1.15741e-06 prot_P15289 [extracellular] + pmet_HMR_0790 [lysosome] → D-galactosyl-N-acylsphingosine [lysosome] + sulfate [lysosome]. (No2), no gene assigned.
- 43.92 prot_pool [peroxisome] → prot_P15291 [extracellular]. draw_prot_P15291, encoded by B4GALT1.
- pmet_HMR_7674 [Golgi apparatus] + 5.46162e-08 prot_P15291 [extracellular] → lactose [Golgi apparatus] + UDP [Golgi apparatus]. (No1), no gene assigned.
- 1.09232e-07 prot_P15291 [extracellular] + pmet_HMR_7333 [Golgi apparatus] → l2fn2m2masn [Golgi apparatus] + 2 UDP [Golgi apparatus]. (No1), no gene assigned.
- 5.46162e-08 prot_P15291 [extracellular] + pmet_HMR_0765 [endoplasmic reticulum] → LacCer pool [endoplasmic reticulum] + UDP [endoplasmic reticulum]. (No6), no gene assigned.
- 5.46162e-08 prot_P15291 [extracellular] + pmet_HMR_0875 [cytosol] → paragloboside [cytosol] + UDP [cytosol]. (No1), no gene assigned.
- 5.46162e-08 prot_P15291 [extracellular] + pmet_HMR_0890 [cytosol] → nLc6Cer [cytosol] + UDP [cytosol]. (No1), no gene assigned.
- 5.46162e-08 prot_P15291 [extracellular] + pmet_HMR_0924 [cytosol] → digalactosylceramide [cytosol] + UDP [cytosol]. (No6), no gene assigned.
- 5.46162e-08 prot_P15291 [extracellular] + pmet_HMR_0925 [Golgi apparatus] → digalactosylceramide [Golgi apparatus] + UDP [Golgi apparatus]. (No6), no gene assigned.
- 5.46162e-08 prot_P15291 [extracellular] + pmet_HMR_0926 [cytosol] → LacCer pool [cytosol] + UDP [cytosol]. (No6), no gene assigned.
- 5.46162e-08 prot_P15291 [extracellular] + pmet_HMR_7337 [Golgi apparatus] → keratan sulfate I biosynthesis, precursor 3 [Golgi apparatus] + UDP [Golgi apparatus]. (No1), no gene assigned.
- 5.46162e-08 prot_P15291 [extracellular] + pmet_HMR_7340 [Golgi apparatus] → keratan sulfate I biosynthesis, precursor 6 [Golgi apparatus] + UDP [Golgi apparatus]. (No1), no gene assigned.
- 5.46162e-08 prot_P15291 [extracellular] + pmet_HMR_7343 [Golgi apparatus] → keratan sulfate I biosynthesis, precursor 9 [Golgi apparatus] + UDP [Golgi apparatus]. (No1), no gene assigned.